Reactions with no subsystem in Enterococcus faecalis EnGen0253
Subsystem of AGORA2 Enterococcus faecalis EnGen0253, a genome-scale metabolic model of Enterococcus faecalis EnGen0253, version 2.01. It holds 16 reactions and 18 genes.

reaction | equation | compartment | EC | gene rule | PMID
ATP synthase (four protons for one ATP) | ADP [cytosol] + 4 H+ [extracellular space] + phosphate [cytosol] -> ATP [cytosol] + H2O [cytosol] + 3 H+ [cytosol] | several | 3.6.3.14 | unknown gene and (WP_002356559.1 or U9C_RS15975) and U9C_RS15995 and unknown genes and U9C_RS15985 and U9C_RS15980 and unknown gene and U9C_RS15990 | -
cytochrome oxidase bd (ubiquinol-8: 2 protons) | 2 H+ [cytosol] + 0.5 O2 [cytosol] + Ubiquinol-8 [cytosol] -> H2O [cytosol] + 2 H+ [extracellular space] + Ubiquinone-8 [cytosol] | several | 1.10.3.14 | 1158540.3.1794_19.peg or 1158540.3.1795.peg | -
Fe2 NAD oxidoreductase | 2 Fe2+ + H+ + NAD+ <-> 2 Fe3+ + NADH | cytosol | - | U9C_RS19545 | -
bio1 | 0.0079397 10-Formyltetrahydrofolate + 0.0079397 2-Demethylmenaquinone 8 + 0.0079397 5-Methyltetrahydrofolate + 0.0079397 acyl carrier protein + 0.0018061 Peptidoglycan polymer (n subunits) + 0.0079397 Adenosylcobalamin + 0.0018061 Anteisoheptadecanoyllipoteichoic acid (n=24), linked, unsubstituted + 0.0018061 Anteisoheptadecanoyllipoteichoic acid (n=24), linked, N-acetyl-D-glucosamine + 0.0018061 Anteisoheptadecanoyllipoteichoic acid (n=24), linked, D-alanine substituted + 0.0018061 Anteisoheptadecanoyllipoteichoic acid (n=24), linked, glucose substituted + 0.26756 L-alanine + 0.0079397 S-Adenosyl-L-methionine + 0.1934 L-arginine + 0.14833 L-asparagine + 0.14833 L-aspartate + 41.2914 ATP + 0.0079397 calcium(2+) + 0.0079397 Chloride + 0.0085871 cardiolipin (tetraoctadecanoyl, n-C18:0) + 0.0085871 cardiolipin (14-methyl-hexadecanoyl, anteiso-C17) + 0.0085871 cardiolipin (15-methyl-hexadecanoyl, iso-C17) + 0.0079397 CoA + 0.0079397 Co2+ + 0.026124 CTP + 0.0079397 Cu2+ + 0.056954 L-cysteine + 0.016798 dATP + 0.010079 dCTP + 0.010079 dGTP + DNA replication + 0.016798 dTTP + 0.0079397 FAD + 0.0079397 Fe2+ + 0.0079397 Fe3+ + 0.261 L-glutamine + 0.261 L-glutamate + 0.40933 Glycine + 0.0018061 glycerol teichoic acid (n=45), linked, unsubstituted + 0.0018061 glycerol teichoic acid (n=45), linked, D-ala substituted + 0.0018061 glycerol teichoic acid (n=45), linked, glucose substituted + 0.0079397 Reduced glutathione + 0.042403 GTP + 41.257 H+ + 0.081948 L-histidine + 0.0018061 Isoheptadecanoyllipoteichoic acid (n=24), linked, unsubstituted + 0.0018061 Isoheptadecanoyllipoteichoic acid (n=24), linked, N-acetyl-D-glucosamine + 0.0018061 Isoheptadecanoyllipoteichoic acid (n=24), linked, D-alanine substituted + 0.0018061 Isoheptadecanoyllipoteichoic acid (n=24), linked, glucose substituted + 0.27043 L-isoleucine + 0.0079397 potassium + 0.34746 L-leucine + 0.3237 L-lysine + 0.1135 L-methionine + 0.0079397 magnesium + 0.0079397 Mn2+ + 0.0079397 Menaquinone 8 + 0.0079397 NAD+ + 0.0079397 NADP+ + 0.0085871 phosphatidylethanolamine (dioctadecanoyl, n-C18:0) + 0.0085871 Phosphatidylethanolamine (14-methyl-hexadecanoyl, anteiso-C17) + 0.0085871 Phosphatidylethanolamine (15-methyl-hexadecanoyl, iso-C17) + 0.0085871 Phosphatidylglycerol (dioctadecanoyl, n-C18:0) + 0.0085871 Phosphatidylglycerol (14-methyl-hexadecanoyl, anteiso-C17) + 0.0085871 Phosphatidylglycerol (15-methyl-hexadecanoyl, iso-C17) + 0.17619 L-phenylalanine + 0.0079397 Protoheme + 0.16103 L-proline + Protein biosynthesis + 0.0079397 Putrescine + 0.0079397 Pyridoxal 5-phosphate + 0.0079397 Ubiquinone-8 + 0.0079397 Riboflavin + RNA transcription + 0.21675 L-serine + 0.0079397 Siroheme + 0.0079397 sulfate + 0.0079397 Spermidine + 0.0018061 Stearoyllipoteichoic acid (n=24), linked, unsubstituted + 0.0018061 Stearoyllipoteichoic acid (n=24), linked, N-acetyl-D-glucosamine + 0.0018061 Stearoyllipoteichoic acid (n=24), linked, D-alanine substituted + 0.0018061 Stearoyllipoteichoic acid (n=24), linked, glucose substituted + 0.0018061 minor teichoic acid (acetylgalactosamine glucose phosphate, n=30) + 0.0079397 5,6,7,8-Tetrahydrofolate + 0.0079397 Thiamine diphosphate + 0.18684 L-threonine + 0.054496 L-tryptophan + 0.11104 L-tyrosine + 0.0018061 Undecaprenyl diphosphate + 0.028225 UTP + 0.30772 L-valine + 0.0079397 Zinc -> 0.0072242 Peptidoglycan polymer (n-1 subunits) + 41.257 ADP + 0.0079397 apoprotein + Produced biomass + 0.0079397 Cobinamide + 0.0079397 5,6-Dimethylbenzimidazole + 45.354 H2O + 41.2491 phosphate + 0.1849 Diphosphate | cytosol | - | - | -
flavin reductase (NAD) | H+ + NADH + Riboflavin -> NAD+ + Reduced riboflavin | cytosol | 1.5.1.36, 1.5.1.41 | U9C_RS08720 | -
frdo | Reduced ferredoxin + NADP+ -> Oxidized ferredoxin + H+ + NADPH | cytosol | 1.18.1.2 | WP_002368301.1 | -
hydrogenase (ubiquinone-8: 2 protons) | Hydrogen [cytosol] + 2 H+ [cytosol] + Ubiquinone-8 [cytosol] -> 2 H+ [extracellular space] + Ubiquinol-8 [cytosol] | several | 1.12.99.6 | unknown genes and (U9C_RS14225 or WP_002356974.1) | -
NADH dehydrogenase (ubiquinone-8 ) | H+ + NADH + Ubiquinone-8 -> NAD+ + Ubiquinol-8 | cytosol | 1.6.5.3 | U9C_RS14195 or WP_002381006.1 or U9C_RS06170 or WP_002360017.1 | -
NADH dehydrogenase (ubiquinone-8 & 3.5 protons) | 4.5 H+ [cytosol] + NADH [cytosol] + Ubiquinone-8 [cytosol] -> 3.5 H+ [extracellular space] + NAD+ [cytosol] + Ubiquinol-8 [cytosol] | several | 1.6.5.3 | WP_002361833.1 | -
cytochrome oxidase bd (menaquinol-8: 2 protons) | 2 H+ [cytosol] + Menaquinol 8 [cytosol] + 0.5 O2 [cytosol] -> H2O [cytosol] + 2 H+ [extracellular space] + Menaquinone 8 [cytosol] | several | 1.10.3.12 | 1158540.3.1794_19.peg or 1158540.3.1795.peg | -
NADH dehydrogenase (menaquinone-8 & 0 protons) | H+ + Menaquinone 8 + NADH -> Menaquinol 8 + NAD+ | cytosol | 1.6.5.3 | WP_002360017.1 or U9C_RS06170 or WP_002381006.1 or U9C_RS14195 | -
Trimethylamine N-oxide reductase (menaquinol 8) | H+ + Menaquinol 8 + Trimethylamine N-oxide -> H2O + Menaquinone 8 + trimethylamine | cytosol | 1.6.6.9 | - | -
NADH dehydrogenase (menaquinone-8 & 2 protons) | 3 H+ [cytosol] + Menaquinone 8 [cytosol] + NADH [cytosol] -> 2 H+ [extracellular space] + Menaquinol 8 [cytosol] + NAD+ [cytosol] | several | 1.6.5.3 | WP_002361833.1 | -
NADH dehydrogenase (demethylmenaquinone-8 & 2.8 protons) | 2-Demethylmenaquinone 8 [cytosol] + 3.8 H+ [cytosol] + NADH [cytosol] -> 2-Demethylmenaquinol 8 [cytosol] + 2.8 H+ [extracellular space] + NAD+ [cytosol] | several | 1.6.5.3 | WP_002361833.1 | -
Trimethylamine N-oxide reductase (demethylmenaquinol 8) | 2-Demethylmenaquinol 8 + H+ + Trimethylamine N-oxide -> 2-Demethylmenaquinone 8 + H2O + trimethylamine | cytosol | 1.6.6.9 | - | -
NADH dehydrogenase (demethylmenaquinone-8 & 0 protons) | 2-Demethylmenaquinone 8 + H+ + NADH -> 2-Demethylmenaquinol 8 + NAD+ | cytosol | 1.6.5.3 | WP_002360017.1 or U9C_RS06170 or WP_002381006.1 or U9C_RS14195 | -